# Bacterial secretion system - Chlamydia pecorum W73
KEGG pathway cper03070
Organism: Chlamydia pecorum W73 (Prokaryotes > Bacteria > Chlamydiota > Chlamydia)
Derived from the reference map by orthology, which does not show that the pathway is active here.
Class: Environmental Information Processing > Membrane transport

Genes:
CPE2_0042: type III secretion system protein [K03219]
CPE2_0443: type III secretion system protein [K04058]
CPE2_0895: type III secretion system protein [K03222]
CPE2_0898: type III secretion system protein [K03226]
CPE2_0899: type III secretion system protein [K03227]
CPE2_0900: type III secretion system protein [K03228]
CPE2_0445: type III secretion system protein [K03229]
CPE2_0444: type III secretion system protein [K03230]
CPE2_0037: type III secretion system ATPase [K03224; EC 7.4.2.8]
CPE2_0897: type III secretion system protein [K03223]
gspD (CPE2_0908): general secretion pathway protein D [K02453]
gspF (CPE2_0906): general secretion pathway protein F [K02455]
gspE (CPE2_0907): genral secretion pathway protein E [K02454; EC 7.4.2.8]
secD_secF (CPE2_0183): bifunctional preprotein translocase subunit SecD/SecF [K12257]
secE (CPE2_0663): preprotein translocase, SecE subunit [K03073]
secG (CPE2_0309): preprotein translocase, SecG subunit [K03075]
secY (CPE2_0114): preprotein translocase subunit SecY [K03076]
yajC (CPE2_0840): preprotein translocase, YajC subunit [K03210]
CPE2_0457: putative inner membrane protein [K03217]
secA (CPE2_0885): preprotein translocase, SecA subunit [K03070; EC 7.4.2.8]
ftsY (CPE2_0758): signal recognition particle-docking protein [K03110]
ffh (CPE2_0624): signal recognition particle protein [K03106; EC 3.6.5.4]
